iCB925 (desmondlun/MOST): D-Glutamine and D-glutamate metabolism /// Peptidoglycan biosynthesis
Organism: an organism or community that the file does not name
3 reactions and 4 genes.

- glu-L <=> glu-D in the cytoplasm. Glutamate racemase (EC 5.1.1.3), encoded by Cbei_0032 or Cbei_3599.
- atp + glu-D + uama => adp + h + pi + uamag in the cytoplasm. UDP-N-acetylmuramoyl-L-alanyl-D-glutamate synthetase (EC 6.3.2.9), encoded by Cbei_0107.
- ala-L + atp + uamr => adp + h + pi + uama in the cytoplasm. UDP-N-acetylmuramoyl-L-alanine synthetase (EC 6.3.2.8), encoded by Cbei_0078.

Genes: Cbei_0032, Cbei_3599, Cbei_0107, Cbei_0078